One subsystem of SRR9220534.asm1 (Gibbons-Lab/2021_microbiome_course_data), a genome-scale metabolic model of an organism or community that the file does not name: 7 reactions and 7 genes.
The model file names no subsystems; reactions are grouped by the subsystem or pathway that their identifiers have in BiGG, VMH, KEGG or MetaCyc, so a group may be only a fragment of its pathway.

1. Fatty acid  CoA ligase  hexadecanoate, EC 6.2.1.3
   ATP + CoA + Hexadecanoate (n-C16:0) → AMP + Palmitoyl-CoA (n-C16:0CoA) + Diphosphate  (cytosol)
   Genes: k141_108_367 or k141_37_167 or k141_37_268 or k141_41_43 or k141_41_56 or k141_64_109
   Rhea 30751, 30752; KEGG R01280; MetaNetX MNXR99153

2. Fatty acid  CoA ligase  hexadecenoate
   ATP + CoA + Hexadecenoate (n-C16:1) → AMP + Hexadecenoyl-CoA (n-C16:1CoA) + Diphosphate  (cytosol)
   Genes: k141_37_167 or k141_37_268 or k141_41_43 or k141_64_109
   MetaNetX MNXR99156

3. Fatty acid  CoA ligase  octadecanoate, EC 6.2.1.3
   ATP + CoA + Octadecanoate (n-C18:0) → AMP + Diphosphate + Stearoyl-CoA (n-C18:0CoA)  (cytosol)
   Genes: k141_37_167 or k141_41_43 or k141_64_109
   Rhea 33615, 33616; MetaNetX MNXR99164

4. Fatty acid  CoA ligase  octadecenoate
   ATP + CoA + Octadecenoate (n-C18:1) → AMP + Octadecenoyl-CoA (n-C18:1CoA) + Diphosphate  (cytosol)
   Genes: k141_105_42 or k141_108_367 or k141_37_167 or k141_37_268 or k141_41_43 or k141_64_109
   MetaNetX MNXR99168

5. Fatty-acid--CoA ligase
   ATP + CoA + Vaccenic acid → AMP + Diphosphate + Vaccenyl coenzyme A  (cytosol)
   Genes: k141_37_167
   MetaNetX MNXR99170

6. Linoleic acid:CoA ligase (AMP-forming), EC 6.2.1.3
   ATP + CoA + Linoleic acid (all cis C18:2) n-6 → AMP + Linoleic coenzyme A + Diphosphate  (cytosol)
   Genes: k141_37_167 or k141_41_43 or k141_64_109
   Rhea 33651, 33652; MetaNetX MNXR99175

7. Fatty-acid--CoA ligase (octanoate), EC 6.2.1.3
   ATP + CoA + Octanoate (n-C8:0) → AMP + Octanoyl-CoA (n-C8:0CoA) + Diphosphate  (cytosol)
   Genes: k141_108_367 or k141_37_167 or k141_41_43 or k141_64_109
   Rhea 33631, 33632; MetaNetX MNXR99205

Subsystem: Fatty acid activation